AGORA 1.03 Clostridium botulinum A str. ATCC 19397: Phenylalanine metabolism
Organism: Clostridium botulinum A str. ATCC 19397
23 reactions and 36 genes.

1. L-Arogenate hydro-lyase (AROH), EC 4.2.1.51, 4.2.1.91
   L-Arogenate + H+ -> CO2 + H2O + L-phenylalanine  (cytosol)
   Genes: g.1488.peg.2585

2. Phenylalanine Transaminase (PHETA1), EC 2.6.1.1, 2.6.1.5, 2.6.1.57
   2-Oxoglutarate + L-phenylalanine <-> L-glutamate(1-) + keto-phenylpyruvate  (cytosol)
   Genes: 441770.6.peg.1519

3. indolepyruvate ferredoxin oxidoreductase (phenylpyvurate) (IOR2)
   CoA + Oxidized ferredoxin + H+ + keto-phenylpyruvate <-> CO2 + Reduced ferredoxin + phenylacetyl-CoA(4-)  (cytosol)
   Genes: 441770.6.peg.3353 and 441770.6.peg.3354 and 441770.6.peg.3355 and 441770.6.peg.3356

4. Trans-Cinnamyl-CoA oxidoreductase, electron bifurcating (CINNMCOADH)
   Trans-Cinnamyl-CoA + Oxidized ferredoxin + 2 H+ + 2 NADH <-> Reduced ferredoxin + 2 NAD+ + Phenylpropanoyl-CoA  (cytosol)
   Genes: 441770.6.peg.3218 and 441770.6.peg.3219 and 441770.6.peg.3220

5. Phenylpropanoyl-CoA:Phenyllactate CoA-transferase (PPPNCOAPLACOAT)
   Phenyllactate + Phenylpropanoyl-CoA <-> Phenyllactyl-CoA + Phenylpropanoate  (cytosol)
   Genes: 441770.6.peg.3224

6. Phenyllactyl-CoA dehydratase (PLACOAD)
   Phenyllactyl-CoA -> Trans-Cinnamyl-CoA + H2O  (cytosol)
   Genes: 441770.6.peg.3221 and 441770.6.peg.3222

7. Phenyllactyl-CoA synthetase (PLACOAS)
   ATP + CoA + Phenyllactate <-> ADP + phosphate + Phenyllactyl-CoA  (cytosol)
   Genes: 441770.6.peg.3225

8. Phopphate phehylacetyl transferase (PPHAC)
   phenylacetyl-CoA(4-) + phosphate <-> CoA + Phehylacetyl phosphate  (cytosol)
   Genes: 441770.6.peg.3359

9. Phenylacetate kinase, reversible (PHACK)
   ADP + Phehylacetyl phosphate <-> ATP + phenylacetate  (cytosol)
   Genes: 441770.6.peg.3358 or 441770.6.peg.3360

10. Phenyllactate oxidoreductase (PLACOR)
   NAD+ + Phenyllactate <-> H+ + NADH + keto-phenylpyruvate  (cytosol)
   Genes: 441770.6.peg.3216

11. L-Phenylalanine Carboxy-Lyase (PHYCBOXL), EC 4.1.1.28, 4.1.1.53
   H+ + L-phenylalanine -> CO2 + 2-phenylethanaminium  (cytosol)
   Genes: g.1488.peg.1698

12. 3-deoxy-D-arabino-heptulosonate 7-phosphate synthetase (DDPA), EC 2.5.1.54
   D-Erythrose 4-phosphate + H2O + Phosphoenolpyruvate -> 2-Dehydro-3-deoxy-D-arabino-heptonate 7-phosphate + phosphate  (cytosol)
   Genes: g.1488.peg.190

13. 3-dehydroquinate synthase (DHQS), EC 4.2.3.4
   2-Dehydro-3-deoxy-D-arabino-heptonate 7-phosphate -> 3-Dehydroquinate + phosphate  (cytosol)
   Genes: g.1488.peg.903 or g.1488.peg.1840

14. 3-dehydroquinate dehydratase, irreversible (DHQTi), EC 4.2.1.10
   3-Dehydroquinate -> 3-Dehydroshikimate + H2O  (cytosol)
   Genes: g.1488.peg.159

15. shikimate dehydrogenase (SHK3Dr), EC 1.1.1.25, 1.1.1.282
   3-Dehydroshikimate + H+ + NADPH <-> NADP+ + Shikimate  (cytosol)
   Genes: g.1488.peg.1539

16. shikimate kinase (SHKK), EC 2.7.1.71
   ATP + Shikimate -> ADP + H+ + Shikimate 5-phosphate  (cytosol)
   Genes: 441770.4.peg.1713

17. 3-phosphoshikimate 1-carboxyvinyltransferase (PSCVT), EC 2.5.1.19
   Phosphoenolpyruvate + Shikimate 5-phosphate <-> 5-O-(1-Carboxyvinyl)-3-phosphoshikimate + phosphate  (cytosol)
   Genes: 441770.4.peg.1385

18. chorismate synthase (CHORS), EC 4.2.3.5
   5-O-(1-Carboxyvinyl)-3-phosphoshikimate -> chorismate + phosphate  (cytosol)
   Genes: 441770.4.peg.2847

19. chorismate mutase (CHORM), EC 5.4.99.5
   chorismate -> Prephenate  (cytosol)
   Genes: 441770.4.peg.1626

20. L-arogenate:2-oxoglutarate aminotransferase (LARGNAT)
   L-Arogenate + Oxaloacetate <-> L-aspartate(1-) + Prephenate  (cytosol)
   Genes: 441770.4.peg.1020 or 441770.4.peg.1476 or 441770.4.peg.1620 or 441770.4.peg.1825 or 441770.4.peg.1841 or 441770.4.peg.2106 or 441770.4.peg.835 or 441770.4.peg.963

21. prephenate dehydratase (PPNDH), EC 4.2.1.51, 4.2.1.91
   H+ + Prephenate -> CO2 + H2O + keto-phenylpyruvate  (cytosol)
   Genes: g.1488.peg.2585

22. 2-hydroxy-6-ketonona-2,4-dienedioic acid hydrolase (HKNDDH), EC 3.7.1.14
   H2O + 2-Hydroxy-6-oxonona-2,4-diene-1,9-dioate -> H+ + 2-Oxopent-4-enoate + Succinate  (cytosol)
   Genes: g.1488.peg.3397

23. 2-hydroxy-6-ketononotrienedioate hydrolase (HKNTDH), EC 3.7.1.14
   H2O + 2-hydroxy-6-ketononatrienedioate -> Fumarate + H+ + 2-Oxopent-4-enoate  (cytosol)
   Genes: g.1488.peg.3397